TCA cycle V (2-oxoglutarate:ferredoxin oxidoreductase) in an organism or community that the file does not name
Subsystem of Generated by homology with MetaCyc database (JunGeng/Microbiota-D3), a genome-scale metabolic model of an organism or community that the file does not name. It holds 6 reactions and 6 genes.

1. fumarase;fumarate hydratase;fumarase C;fumarase A;fumarase B (FUMHYDR-RXN), EC 4.2.1.2
   (S)-malate <-> fumarate + H2O  (system)
   Genes: WP_003527627.1

2. citrate synthase (CITSYN-RXN), EC 2.3.3.16, 2.3.3.1
   acetyl-CoA + oxaloacetate + H2O -> citrate + coenzyme A + H+  (system)
   Genes: WP_003527536.1

3. citrate hydro-lyase;citrate dehydratase;citrate hydro-lyase (cis-aconitate-forming);aconitase;aconitate hydratase;Cytoplasmic aconitate hydratase (ACONITATEDEHYDR-RXN)
   citrate <-> cis-aconitate + H2O  (system)
   Genes: WP_022237331.1

4. D-threo-isocitrate hydro-lyase (cis-aconitate-forming);aconitate hydratase;aconitase (ACONITATEHYDR-RXN)
   cis-aconitate + H2O <-> D-threo-isocitrate  (system)
   Genes: WP_022237331.1

5. isocitrate dehydrogenase;NADP-dependent isocitrate dehydrogenase;NADP+-dependent isocitrate dehydrogenase (ISOCITDEH-RXN), EC 1.1.1.42
   NADP+ + D-threo-isocitrate <-> 2-oxoglutarate + CO2 + NADPH  (system)
   Genes: WP_003532477.1

6. 2-oxoglutarate synthase;2-oxoglutarate:acceptor oxidoreductase;2-oxoglutarate:ferredoxin oxidoreductase (2-OXOGLUTARATE-SYNTHASE-RXN), EC 1.2.7.3
   2-oxoglutarate + coenzyme A + 2 Oxidized-ferredoxins <-> CO2 + H+ + 2 Reduced-ferredoxins + succinyl-CoA  (system)
   Genes: WP_003532725.1 or WP_044929108.1

Genes: WP_003527627.1, WP_003527536.1, WP_022237331.1, WP_003532725.1, WP_044929108.1, WP_003532477.1